A KEGG organism pathway
Organism: Microbacterium sp. J1-1 (Prokaryotes > Bacteria > Actinomycetota > Microbacterium)
Derived from the reference map by orthology, which does not show that the pathway is active here.
Only part of this genome's gene assignments is listed here.

Reactions:
- Acetyl-CoA <=> Acetyl phosphate. Acetyl-CoA + Orthophosphate <=> CoA + Acetyl phosphate (R00230, EC 2.3.1.8). Catalysed by phosphate acetyltransferase: pta (LRQ07_13220).

This pathway is Taurine and hypotaurine metabolism - Microbacterium sp. J1-1.
KEGG pathway micj00430
Class: Metabolism > Metabolism of other amino acids

Modules complete in this genome:
- Phosphate acetyltransferase-acetate kinase pathway, acetyl-CoA => acetate (M00579)
